One subsystem of Path2Models BMID000000142835, a genome-scale metabolic model of Helicobacter pylori (strain 52): 10 reactions and 8 genes.
The model assigns no subsystems; reactions are grouped by the KEGG pathway of their KEGG reaction, so a group may be only a fragment of its pathway. Arrows are two-way because the pipeline did not curate directions.

1. L-Glutamate:ammonia ligase (ADP-forming), EC 6.3.1.2
   H(+) + L-glutamine zwitterion + ADP + phosphate <=> NH4(+) + ATP + L-glutamate  (intracellular)
   Genes: HPKB_0829
   KEGG R00253

2. L-Glutamate:NADP+ oxidoreductase (deaminating), EC 1.4.1.13, 1.4.1.2, 1.4.1.3, 1.4.1.4
   H2O + NADP(+) + L-glutamate <=> H(+) + NH4(+) + 2-oxoglutarate + NADPH  (intracellular)
   Genes: HPKB_1003 or HPKB_0674
   KEGG R00248

3. L-glutamate:NAD+ oxidoreductase (deaminating), EC 1.4.1.2, 1.4.1.3, 1.4.1.4
   H2O + NAD(+) + L-glutamate <=> H(+) + NADH(2-) + NH4(+) + 2-oxoglutarate  (intracellular)
   Genes: HPKB_1003 or HPKB_0674
   KEGG R00243

4. L-glutamate:NAD+ oxidoreductase (transaminating), EC 1.4.1.14
   H(+) + NADH(2-) + 2-oxoglutarate + L-glutamine zwitterion <=> NAD(+) + 2 L-glutamate  (intracellular)
   Genes: HPKB_0674 or HPKB_1003
   KEGG R00093

5. L-Glutamate:NADP+ oxidoreductase (transaminating), EC 1.4.1.13
   H(+) + 2-oxoglutarate + L-glutamine zwitterion + NADPH <=> NADP(+) + 2 L-glutamate  (intracellular)
   Genes: HPKB_0674 or HPKB_1003
   KEGG R00114

6. Formamide amidohydrolase, EC 3.5.1.49
   formamide + H2O <=> NH4(+) + formate  (intracellular)
   Genes: HPKB_1174
   KEGG R00524

7. Reduced flavodoxin:dinitrogen oxidoreductase (ATP-hydrolysing), EC 1.19.6.1
   H2O + ATP + 6 a reduced flavodoxin + dinitrogen <=> 2 NH4(+) + 6 an oxidized flavodoxin + ADP + phosphate  (intracellular)
   Genes: HPKB_1091
   KEGG R05186

8. reduced ferredoxin:dinitrogen oxidoreductase (ATP-hydrolysing), EC 1.18.6.1
   8 H(+) + 8 reduced ferredoxin + 16 H2O + 16 ATP + dinitrogen <=> 2 NH4(+) + 8 oxidized ferredoxin + 16 ADP + 16 phosphate + H2  (intracellular)
   Genes: HPKB_1091
   KEGG R05185

9. ethylnitronate:oxygen 2-oxidoreductase (nitrite-forming), EC 1.13.12.16
   H(+) + nitrite + H2O + flavin mononucleotide + acetaldehyde <=> FMNH2 + nitroethane + dioxygen  (intracellular)
   Genes: HPKB_0577
   KEGG R00025

10. carbonate hydro-lyase (carbon-dioxide-forming), EC 1.6.5.4, 4.2.1.1
   H(+) + bicarbonate <=> CO(2) + H2O  (intracellular)
   Genes: HPKB_0004 or HPKB_1118
   KEGG R00132, R10092

Genes: HPKB_1003, HPKB_0674, HPKB_0829, HPKB_1174, HPKB_0577, HPKB_0004, HPKB_1118, HPKB_1091

Subsystem: Nitrogen metabolism